SRR9274838.asm1 (Gibbons-Lab/2021_microbiome_course_data): Exchange and demand reactions
Organism: an organism or community that the file does not name
246 reactions.

Boundary reactions, cytosol, leaves the system: P-Cresol; S-Adenosyl-4-methylthio-2-oxobutanoate; Siroheme.
Boundary reactions, extracellular space, both ways: 1,5-Diaminopentane; 2,5-diketo-D-gluconate; 2-Aminoethylphosphonate; 2-Dehydro-D-gluconate; N 2 methyl 3 5 dinitrophenyl 4 methyl 3 5 dinitroaniline; 2 methylpropanoic acid; 2-Phosphoglycolate; N N bis 3 5 dinitrotolyl amine; 3 AMP; 3 CMP; 3-Methylbutanoic acid; 3 methylbutanoic acid; 3 UMP; 4-Aminobutanoate; 4-Amino-5-hydroxymethyl-2-methylpyrimidine; 4-Hydroxy-benzyl alcohol; 4-Hydroxybenzaldehyde; 4-Hydroxybenzoate; 4-Hydroxyphenylacetate; Trans 4 Hydroxy L proline; 4 Oxopentanoate; 5-Dehydro-D-gluconate; 5'-deoxyribose; 5-Methylcytosine; L-alanine-L-glutamate; Alpha L Arabinan; L-Cysteate; 3 hydroxyheptanoic acid; 3 Hydroxy 7 phenylheptanoic acid; 3 Hydroxy 6 phenylhexanoic acid; 3 Hydroxy 8 phenyloctanoic acid; 3 Hydroxy 5 phenylpentanoic acic; 3 Hydroxypentanoic acid; Acetate; Acetaldehyde; N-Acetyl-D-glucosamine; N-Acetylneuraminate; R Acetoin; Acetamide; Adenine; D-Alanine; L-Alanine; Alginate 5 units of D mannuronate completelly acetylated; N-Acetyl-D-glucosamine(anhydrous)N-Acetylmuramic acid; L-Arabinose; Alpha-L-Arabinan (3 subunits); L-Arginine; L-Asparagine; Arsenate; L-Aspartate; Biotin; Butyrate (n-C4:0); Benzoate; Calcium; L-Carnosine; Cellobiose; Choline; Choline sulfate; Citrate; Chloride; Carboxymycobactin T (R=8 carbon, final carbon is carboxyl group); CO2; Carbon monoxide; Co2+; L-Carnitine; Copper; L-Cysteine; 2,3-dihydroxybenzoate; Deoxyadenosine; Decanoate (n-C10:0); Deoxycytidine; Deoxyguanosine; 4,5-dihydroxy-2,3-pentanedione; Deoxyinosine; Deoxyribose; Deoxyuridine; 1-deoxy-D-xylulose; Enterochelin; Ethanolamine; Ethanol; Formaldehyde; Fe2+; Iron (Fe3+); Fe(III)dicitrate; 2-3-dihydroxybenzoylserine trimer-Fe-III; Ferrypyoverdine P putida KT2440 specific; Fe-enterobactin; Folate; Formate; D-Fructose; L-Fucose; Fumarate; Sn-Glycero-3-phosphoethanolamine; Beta D-Galactose; D-Galactose; D-Galactarate; D Galactarate; Galactomannan(n=4 repeat units mannose, alpha-1,4 man); Galactomannan(n=6 repeat units mannose, alpha-1,4 man); Galactitol; D-Galacturonate; Glycolaldehyde; D-Glucose; Glucomannan (n=4 repeat units, glc beta-1,4 man); Glucomannan (n=6 repeat units, glc beta-1,4 man); D-Glucarate; D-Glucuronate; L-Glutamine; L-Glutamate; Beta-1,3/1,4-glucan (Barley, n=4, Glc beta1->3,4 Glc); Beta-1,3/1,4-glucan (Barley, n=6, Glc beta1->3,4 Glc); Glycine; Glycine betaine; Glycerol; Glycolate; Oxidized glutathione; Reduced glutathione; Guanine; Hydrogen; Hydrogen peroxide; H2O; Hydrogen sulfide; H+; Hydroxylamine; Hexanesulfonate; L-Histidine; Heptanoate; Hexanoate (n-C6:0); Hypoxanthine; Isobutanol; Indole 3 acetaldehyde; L-Isoleucine; Indole 3 acetate; Indole; Myo-Inositol; Inosine; Iron bound extracellular staphyloferrin A; Iron bound extracellular staphyloferrin B; Isovalerate; Potassium; D-Lactate; L-Lactate; Lactose; L-Leucine; Laminaribiose; L-Lysine; L-Lyxose; M-Xylene; D-Malate; L-Malate.
Boundary reactions, extracellular space, both ways: Maltose; Maltotriose; D-Mannose; Mannotetraose; Melibiose; Methanol; D-Methionine; L-Methionine; 1-O-methyl-Beta-D-glucuronate; L methionine R oxide; L Methionine S oxide; Magnesium; Manganese; Molybdate; Methanesulfonate; Nitrogen; Ammonium; Nitrite; Nitrate; Nitric oxide; O2; Octanoate (n-C8:0); Ornithine; Oxalate; P-methyltoluene; Phenylethyl alcohol; Phenethylamine; L-Phenylalanine; 7 Phenylheptanoic acid; 6 Phenylhexanoic acid; Protoheme; 8 Phenyloctanoic acid; 5 phenylvaleric acid; Phosphate; Pimelate; Propionate (n-C3:0); Diphosphate; 1-Propanol; L-Proline; L-Prolinylglycine; Pentanoate; Putrescine; Pyoverdine P putida specific; Pyruvate; Raffinose; D-Ribose; Riboflavin C17H20N4O6; L-Rhamnose; Sulfur; Salicylate; Salmochelin-S4; Salmochelin-S4-Fe-III; D-Sorbitol; Selenate; D-Serine; L-Serine; Siroheme; Selenite; Sulfite; Sulfate; Spermidine; Staphyloferrin A; Staphyloferrin B; Succinate; Sucrose; D-tartrate; Taurine; Thiamin; L-Threonine; Thymine; Thymidine; Trimethylamine; 2 4 6 Trinitrotoluene; Toluene; Trehalose; L-Tryptophan; Thiosulfate; L-Tyrosine; Undecaprenyl diphosphate; Undecaprenyl phosphate; Uracil; Urate; Urea; Uridine; L-Valine; Xanthine; Xanthosine; Xylotriose; D-Xylose; Xylan (4 backbone units, 1 glcur side chain); Xylan (8 backbone units, 2 glcur side chain); Xylobiose; Zinc.